Nostoc-punctiforme (paromita98/RECONSTRUCTION-OF-GENOME-SCALE-METABOLIC-MODEL): 4-ethylphenol degradation (anaerobic)
Organism: Nostoc punctiforme
19 reactions.

reaction | equation | compartment | EC | gene rule | PMID
Succinyl-CoA:acetyl-CoA C-acyltransferase | CoA + 3-Oxoadipyl-CoA -> Acetyl-CoA + Succinyl-CoA | cytosol | 2.3.1.16 | - | -
acetyl-CoA:propanoyl-CoA 2-C-acetyltransferase | Acetyl-CoA + Propionyl-CoA <-> CoA + 2-Methylacetoacetyl-CoA | cytosol | 2.3.1.16 | - | -
butanoyl-CoA:acetyl-CoA C-butanoyltransferase | Acetyl-CoA + Butyryl-CoA <-> CoA + 3-Oxohexanoyl-CoA | cytosol | 2.3.1.16 | - | -
Octanoyl-CoA:acetyl-CoA C-acyltransferase | Acetyl-CoA + Octanoyl-CoA <-> CoA + 3-Oxodecanoyl-CoA | cytosol | 2.3.1.16 | - | -
myristoyl-CoA:acetylCoA C-myristoyltransferase | Acetyl-CoA + Myristoyl-CoA <-> CoA + 3-Oxopalmitoyl-CoA | cytosol | 2.3.1.16 | - | -
Decanoyl-CoA:acetyl-CoA C-acyltransferase | Acetyl-CoA + Decanoyl-CoA <-> CoA + 3-Oxododecanoyl-CoA | cytosol | 2.3.1.16 | - | -
Hexanoyl-CoA:acetyl-CoA C-acyltransferase | Acetyl-CoA + Hexanoyl-CoA <-> CoA + 3-Oxooctanoyl-CoA | cytosol | 2.3.1.16 | - | -
rxn03796 | CoA + Benzoyl acetyl-CoA <-> H+ + Acetyl-CoA + Benzoyl-CoA | cytosol | 2.3.1.16 | - | -
Acyl-CoA:acetyl-CoA C-acyltransferase | Acetyl-CoA + Acyl-CoA <-> CoA + 3-Oxoacyl-CoA | cytosol | 2.3.1.16 | - | -
Lauroyl-CoA:acetyl-CoA C-acyltransferase | Acetyl-CoA + Lauroyl-CoA <-> CoA + 3-Oxotetradecanoyl-CoA | cytosol | 2.3.1.16 | - | -
rxn07681 | Acetyl-CoA + OPC6-CoA <-> CoA + 3-Oxo-OPC8-CoA | cytosol | 2.3.1.16 | - | -
rxn07685 | Acetyl-CoA + OPC4-CoA <-> CoA + 3-Oxo-OPC6-CoA | cytosol | 2.3.1.16 | - | -
rxn07689 | Acetyl-CoA + (+)-7-Isojasmonic acid CoA <-> CoA + 3-Oxo-OPC4-CoA | cytosol | 2.3.1.16 | - | -
rxn07727 | Acetyl-CoA + (4Z,7Z,10Z,13Z,16Z,19Z)-Docosahexaenoyl-CoA <-> CoA + (6Z,9Z,12Z,15Z,18Z,21Z)-3-Oxotetracosahexa-6,9,12,15,18,21-enoyl-CoA | cytosol | 2.3.1.16 | - | -
rxn07743 | Acetyl-CoA + (4Z,7Z,10Z,13Z,16Z)-Docosapentaenoyl-CoA <-> CoA + (6Z,9Z,12Z,15Z,18Z)-3-Oxotetracosapenta-6,9,12,15,18-enoyl-CoA | cytosol | 2.3.1.16 | - | -
7-methyl-3-oxo-6-octenoyl-CoA:acetyl-CoA C-acyltransferase | CoA + 7-Methyl-3-oxo-6-octenoyl-CoA <-> Acetyl-CoA + 5-Methylhex-4-enoyl-CoA | cytosol | 2.3.1.16 | - | -
3-methylcrotonyl-CoA:acetyl-CoA C-acyltransferase | CoA + 5-Methyl-3-oxo-4-hexenoyl-CoA <-> H+ + Acetyl-CoA + Dimethylacryloyl-CoA | cytosol | 2.3.1.16 | - | -
acetyl-CoA C-acyltransferase, putative / 3-ketoacyl-CoA thiolase, putative | CoA + 3alpha,7alpha-Dihydroxy-5beta-24-oxocholestanoyl-CoA -> Propionyl-CoA + Chenodeoxyglycocholoyl-CoA | cytosol | 2.3.1.16 | - | -
3-ketoacyl-CoA thiolase | CoA + 3-Oxostearoyl-CoA -> H+ + Acetyl-CoA + Palmitoyl-CoA | cytosol | 2.3.1.16 | - | -